Valine, leucine and isoleucine degradation in Pseudomonas aeruginosa PAO1
Subsystem of Pseudomonas_aeruginosa_PAO1_SEED_model (cdanielmachado/carveme_paper), a genome-scale metabolic model of Pseudomonas aeruginosa PAO1. It holds 24 reactions and 47 genes.
The model file names no subsystems; reactions are grouped by the subsystem or pathway that their identifiers have in BiGG, VMH, KEGG or MetaCyc, so a group may be only a fragment of its pathway.

1. (2S,3S)-3-hydroxy-2-methylbutanoyl-CoA:NAD+ oxidoreductase, EC 1.1.1.178, 1.1.1.35
   NAD + 2-methyl-3-hydroxy-butyryl-CoA ⇌ NADH + H+ + 2-Methylacetoacetyl-CoA  (cytosol_0)
   Genes: ((PA1737 or PA1737 [NP_250428.1] or PA5188 or cdhA [PA5386] or PA3590 [NP_252280.1] or PA2554 or faoA [PA3014] or PA5188 [NP_253875.1] or PA1628 [NP_250319.1] or PA1628) and (PA1737 or PA0745)) or (PA3590 [NP_252280.1] or faoA [PA3014] or PA2554 or PA1628 [NP_250319.1] or PA1628 or PA5188 [NP_253875.1] or PA1737 [NP_250428.1] or PA1737 or cdhA [PA5386] or PA5188)

2. acetyl CoA propanoyl CoA 2 C acetyltransferase, EC 2.3.1.16, 2.3.1.9
   Acetyl-CoA + Propionyl-CoA ⇌ CoA + 2-Methylacetoacetyl-CoA  (cytosol_0)
   Genes: PA2553 or foaB [PA3013] or atoB [PA2001] or PA3454 or PA4785 or foaB [NP_251703.1] or PA1736 or PA2940 or PA3925

3. 2 methylpropanoyl CoA enzyme N6 dihydrolipoyllysine S 2 methylpropanoyltransferase, EC 2.3.1.168
   Dihydrolipoamide + Isobutyryl-CoA ⇌ CoA + S-(2-Methylpropionyl)-dihydrolipoamide  (cytosol_0)
   Genes: PA3415 or bkdB [PA2249]

4. rxn07431, EC 1.2.4.4
   Lipoamide + 2-Methyl-1-hydroxypropyl-TPP ⇌ TPP + S-(2-Methylpropionyl)-dihydrolipoamide  (cytosol_0)
   Genes: (PA3416 or bkdA2 [PA2248]) and (bkdA1 [PA2247] or PA3417)

5. rxn07434, EC 1.2.4.4
   TPP + H+ + 3MOP → CO2 + 2-Methyl-1-hydroxybutyl-TPP  (cytosol_0)
   Genes: (PA3417 or bkdA1 [PA2247]) and (bkdA2 [PA2248] or PA3416)

6. rxn07435, EC 1.2.4.4
   Lipoamide + 2-Methyl-1-hydroxybutyl-TPP ⇌ TPP + S-(2-Methylbutanoyl)-dihydrolipoamide-E  (cytosol_0)
   Genes: (bkdA2 [PA2248] or PA3416) and (bkdA1 [PA2247] or PA3417)

7. rxn07433, EC 1.2.4.4
   Lipoamide + 3-Methyl-1-hydroxybutyl-TPP ⇌ TPP + S-(3-Methylbutanoyl)-dihydrolipoamide-E  (cytosol_0)
   Genes: (PA3416 or bkdA2 [PA2248]) and (bkdA1 [PA2247] or PA3417)

8. rxn07430, EC 1.2.4.4
   TPP + H+ + 3-Methyl-2-oxobutanoate → CO2 + 2-Methyl-1-hydroxypropyl-TPP  (cytosol_0)
   Genes: (PA3416 or bkdA2 [PA2248]) and (bkdA1 [PA2247] or PA3417)

9. rxn07432, EC 1.2.4.4
   TPP + H+ + 4MOP → CO2 + 3-Methyl-1-hydroxybutyl-TPP  (cytosol_0)
   Genes: (bkdA2 [PA2248] or PA3416) and (PA3417 or bkdA1 [PA2247])

10. 3 methylbutanoyl CoA enzyme N6 dihydrolipoyllysine S 3 methylbutanoyltransferase, EC 2.3.1.168
   Dihydrolipoamide + Isovaleryl-CoA ⇌ CoA + S-(3-Methylbutanoyl)-dihydrolipoamide-E  (cytosol_0)
   Genes: bkdB [PA2249] or PA3415

11. S 2 methylbutanoyl CoA enzyme N6 dihydrolipoyllysine S 2 methylbutanoyltransferase, EC 2.3.1.168
   Dihydrolipoamide + 2-Methylbutyryl-CoA ⇌ CoA + S-(2-Methylbutanoyl)-dihydrolipoamide-E  (cytosol_0)
   Genes: bkdB [PA2249] or PA3415

12. S 3 Hydroxy 3 methylglutaryl CoA hydro lyase trans 3 methylglutaconyl CoA forming, EC 4.2.1.18
   HMG-CoA ⇌ H2O + 3-Methylglutaconyl-CoA  (cytosol_0)
   Genes: liuC [PA2013] or liuC [PA2013]

13. 3-Methylcrotonoyl-CoA:carbon-dioxide ligase (ADP-forming), EC 6.4.1.4
   ATP + H2CO3 + Dimethylacryloyl-CoA ⇌ ADP + Phosphate + H+ + 3-Methylglutaconyl-CoA  (cytosol_0)
   Genes: liuD [PA2012] or (unknown gene and liuB [PA2014])

14. L-Isoleucine:2-oxoglutarate aminotransferase, EC 2.6.1.42
   2-Oxoglutarate + L-Isoleucine ⇌ L-Glutamate + 3MOP  (cytosol_0)
   Genes: ilvE [PA5013] or ilvE [NP_253700.1]

15. L-Valine:2-oxoglutarate aminotransferase, EC 2.6.1.42, 2.6.1.6
   2-Oxoglutarate + L-Valine ⇌ L-Glutamate + 3-Methyl-2-oxobutanoate  (cytosol_0)
   Genes: ilvE [NP_253700.1] or ilvE [PA5013]

16. L-Leucine:2-oxoglutarate aminotransferase, EC 2.6.1.42, 2.6.1.6, 2.6.1.67
   2-Oxoglutarate + L-Leucine ⇌ L-Glutamate + 4MOP  (cytosol_0)
   Genes: ilvE [NP_253700.1] or ilvE [PA5013]

17. L-leucine:NAD+ oxidoreductase(deaminating), EC 1.4.1.9
   H2O + NAD + L-Leucine ⇌ NADH + NH3 + H+ + 4MOP  (cytosol_0)
   Genes: ldh [PA3418] or ldh [NP_252108.1]

18. L-Valine:NAD+ oxidoreductase(deaminating), EC 1.4.1.-, 1.4.1.23, 1.4.1.9
   H2O + NAD + L-Valine ⇌ NADH + NH3 + H+ + 3-Methyl-2-oxobutanoate  (cytosol_0)
   Genes: ldh [PA3418] or ldh [NP_252108.1]

19. (S)-3-Hydroxyisobutyryl-CoA hydro-lyase, EC 4.2.1.17
   H2O + Methacrylyl-CoA ⇌ (S)-3-Hydroxyisobutyryl-CoA  (cytosol_0)
   Genes: PA0745 or (PA4980 or PA0744 [NP_249435.1] or PA1821 [NP_250512.1] or PA3426 or PA4980 [NP_253667.1] or PA1240 or PA5188 or PA2841 or PA1748 [NP_250439.1] or PA0745 [NP_249436.1] or PA3591 [NP_252281.1] or PA2767 or PA1629 [NP_250320.1] or faoA [PA3014] or PA1240 [NP_249931.1] or PA2767 [NP_251457.1] or PA4330 or PA2841 [NP_251531.1] or PA1021 [NP_249712.1] or PA3426 [NP_252116.1] or PA4330 [NP_253020.1])

20. (S)-3-Hydroxyisobutyryl-CoA hydrolase, EC 3.1.2.4
   H2O + (S)-3-Hydroxyisobutyryl-CoA → CoA + H+ + 3-Hydroxyisobutyrate  (cytosol_0)
   Genes: PA0744 or PA0744

21. (2S,3S)-3-Hydroxy-2-methylbutanoyl-CoA hydro-liase, EC 4.2.1.17
   2-methyl-3-hydroxy-butyryl-CoA ⇌ H2O + Tiglyl-CoA  (cytosol_0)
   Genes: (PA1021 [NP_249712.1] or PA3426 [NP_252116.1] or PA4330 [NP_253020.1] or PA2767 [NP_251457.1] or PA4330 or PA2841 [NP_251531.1] or faoA [PA3014] or PA1240 [NP_249931.1] or PA2767 or PA1629 [NP_250320.1] or PA0745 [NP_249436.1] or PA3591 [NP_252281.1] or PA1748 [NP_250439.1] or PA2841 or PA1240 or PA5188 or PA3426 or PA1821 [NP_250512.1] or PA4980 [NP_253667.1] or PA0744 [NP_249435.1] or PA4980) or (PA0745 or PA1737)

22. 3-Methylbutanoyl-CoA:(acceptor) 2,3-oxidoreductase, EC 1.3.8.4, 1.3.99.10, 1.3.99.3
   FADH2 + Dimethylacryloyl-CoA → FAD + H+ + Isovaleryl-CoA  (cytosol_0)
   Genes: (liuA [PA2015] or liuA [NP_250705.1]) or pslM [PA2243]

23. L-Alanine:3-oxopropanoate aminotransferase, EC 2.6.1.18
   L-Alanine + 3-Oxo-2-methylpropanoate ⇌ Pyruvate + L-3-Amino-isobutyrate  (cytosol_0)
   Genes: PA0221 or spuC [PA0299] or PA4805 or PA0132 or PA5313

24. (2S)-alpha-Leucine 2,3-aminomutase, EC 5.4.3.7
   L-Leucine ⇌ L-beta-Leucine  (cytosol_0)
   Genes: pchA [PA4231]

Genes: PA3416, bkdA2, bkdA1, PA3417, PA0744, PA1737, PA5188, cdhA, PA3590, PA2554, faoA, PA1628, PA0745, PA3415, bkdB, liuC, ilvE, ldh, PA4980, PA1821, PA3426, PA1240, PA2841, PA1748, PA3591, PA2767, PA1629, PA4330, PA1021, liuA, pslM, PA0221, spuC, PA4805, PA0132, PA5313, liuD, liuB, pchA, PA2553, foaB, atoB, PA3454, PA4785, PA1736, PA2940, PA3925